One subsystem of SRR9220190.asm1 (Gibbons-Lab/2021_microbiome_course_data), a genome-scale metabolic model of an organism or community that the file does not name: 18 reactions and 23 genes.
The model file names no subsystems; reactions are grouped by the subsystem or pathway that their identifiers have in BiGG, VMH, KEGG or MetaCyc, so a group may be only a fragment of its pathway.

1. ATP synthase (four protons for one ATP) (periplasm), EC 3.6.3.14
   ADP [cytosol] + 4 H+ [periplasm] + Phosphate [cytosol] <=> ATP [cytosol] + H2O [cytosol] + 3 H+ [cytosol]
   Genes: (k141_326_2 and k141_326_3 and k141_326_8) or (k141_326_2 and k141_326_3 and k141_326_7 and k141_326_8) or (k141_326_2 and k141_326_3 and k141_326_4 and k141_326_7 and k141_326_8)

2. Calcium transport via ABC system, EC 3.6.3.8
   ATP [cytosol] + Calcium [extracellular space] + H2O [cytosol] => ADP [cytosol] + Calcium [cytosol] + H+ [cytosol] + Phosphate [cytosol]
   Genes: k141_693_16 or k141_71_7

3. Cytochrome oxidase bd (ubiquinol-8: 2 protons)
   2 H+ [cytosol] + 0.5 O2 [cytosol] + Ubiquinol-8 [cytosol] => H2O [cytosol] + 2 H+ [extracellular space] + Ubiquinone-8 [cytosol]
   Genes: k141_858_26

4. Cytochrome c oxidase aa3  2 protons1 electron    periplasm
   2 Ferrocytochrome c C42H53FeN8O6S2 [cytosol] + 2 H+ [cytosol] + 0.5 O2 [cytosol] => 2 Ferricytochrome c C42H52FeN8O6S2 [cytosol] + H2O [cytosol] + 2 H+ [periplasm]

5. Glycerol-3-phosphate dehydrogenase (ubiquinone-8)
   Glycerol 3-phosphate + Ubiquinone-8 => Dihydroxyacetone phosphate + Ubiquinol-8  (cytosol)
   Genes: k141_182_28

6. L-Lactate dehydrogenase (ubiquinone), EC 1.1.2.3
   L-Lactate + Ubiquinone-8 => Pyruvate + Ubiquinol-8  (cytosol)
   Genes: k141_678_33

7. Pyruvate oxidase
   H2O + Pyruvate + Ubiquinone-8 => Acetate + CO2 + Ubiquinol-8  (cytosol)
   Genes: k141_264_5

8. NADH dehydrogenase (ubiquinone-8 )
   H+ + Nicotinamide adenine dinucleotide - reduced + Ubiquinone-8 => Nicotinamide adenine dinucleotide + Ubiquinol-8  (cytosol)
   Genes: k141_182_25

9. NADPH Quinone Reductase (Ubiquinone-8)
   H+ + Nicotinamide adenine dinucleotide phosphate - reduced + Ubiquinone-8 => Nicotinamide adenine dinucleotide phosphate + Ubiquinol-8  (cytosol)
   Genes: k141_729_69

10. NAD transhydrogenase, EC 1.6.1.1, 1.6.1.2, 1.6.1.3
   Nicotinamide adenine dinucleotide + Nicotinamide adenine dinucleotide phosphate - reduced => Nicotinamide adenine dinucleotide - reduced + Nicotinamide adenine dinucleotide phosphate  (cytosol)
   Genes: k141_486_33

11. Nitrite Reductase (NADH), EC 1.7.1.15, 1.7.1.4
   5 H+ + 3 Nicotinamide adenine dinucleotide - reduced + Nitrite => 2 H2O + 3 Nicotinamide adenine dinucleotide + Ammonium  (cytosol)
   Genes: k141_182_25 or k141_678_73 or k141_733_2

12. Quinol monooxygenase (Ubiquinol-8)
   2 O2 + Ubiquinol-8 => 2 H+ + 2 Superoxide anion + Ubiquinone-8  (cytosol)

13. Succinate dehyrdogenase
   Flavin adenine dinucleotide reduced + Ubiquinone-8 => Flavin adenine dinucleotide oxidized + Ubiquinol-8  (cytosol)
   Genes: k141_486_16

14. Succinate dehydrogenase (irreversible)
   Ubiquinone-8 + Succinate => Fumarate + Ubiquinol-8  (cytosol)
   Genes: k141_486_16

15. Thioredoxin reductase (NADPH), EC 1.6.4.5, 1.8.1.9
   H+ + Nicotinamide adenine dinucleotide phosphate - reduced + Oxidized thioredoxin => Nicotinamide adenine dinucleotide phosphate + Reduced thioredoxin  (cytosol)
   Genes: k141_369_48 or k141_531_5 or k141_729_120 or k141_729_58 or (k141_369_48 and k141_531_5) or (k141_369_48 and k141_729_58)

16. Cytochrome oxidase bd (menaquinol-8: 2 protons) (periplasm)
   2 H+ [cytosol] + Menaquinol 8 [cytosol] + 0.5 O2 [cytosol] => H2O [cytosol] + 2 H+ [periplasm] + Menaquinone 8 [cytosol]
   Genes: k141_144_52 and k141_852_27

17. Glycerol-3-phosphate dehydrogenase (menaquinone-8)
   Glycerol 3-phosphate + Menaquinone 8 => Dihydroxyacetone phosphate + Menaquinol 8  (cytosol)
   Genes: k141_182_28

18. L-Lactate dehydrogenase (menaquinone), EC 1.1.2.3
   L-Lactate + Menaquinone 8 => Menaquinol 8 + Pyruvate  (cytosol)
   Genes: k141_678_33

Genes: k141_326_2, k141_326_3, k141_326_8, k141_326_7, k141_326_4, k141_693_16, k141_71_7, k141_858_26, k141_144_52, k141_852_27, k141_182_28, k141_678_33, k141_182_25, k141_729_69, k141_486_33, k141_678_73, k141_733_2, k141_264_5, k141_486_16, k141_369_48, k141_531_5, k141_729_120, k141_729_58

Subsystem: Oxidative Phosphorylation